The Consensus Genome-Scale Metabolic Model of Yeast (hongzhonglu/digital_cell_course): Transport [c, e] (part 1 of 2)
Organism: Saccharomyces cerevisiae S288C
213 reactions and 91 genes.

- ATP [cytoplasm] + H2O [cytoplasm] => ADP [cytoplasm] + H+ [extracellular] + phosphate [cytoplasm]. ATPase, cytosolic (EC 3.6.1.5, 3.6.3.6), encoded by (PMP1 [YCR024C-A] and PMP2 [YEL017C-A] and PMA1 [YGL008C]) or (PMP1 [YCR024C-A] and PMP2 [YEL017C-A] and PMA2 [YPL036W]) or YND1 [YER005W]. PMID 10409709.
- (R,R)-2,3-butanediol [cytoplasm] <=> (R,R)-2,3-butanediol [extracellular]. (R,R)-butanediol transport, no gene assigned. PMID 10938079.
- 2-methylbutyl acetate [cytoplasm] => 2-methylbutyl acetate [extracellular]. 2-methylbutyl transport, no gene assigned. PMID 10653746.
- 5-formyltetrahydrofolic acid [extracellular] <=> 5-formyltetrahydrofolic acid [cytoplasm]. 5-formyltetrahydrofolic acid transport, no gene assigned. PMID 8573145.
- ethyl acetate [cytoplasm] => ethyl acetate [extracellular]. acetic ester transport, no gene assigned. PMID 10653746.
- adenine [extracellular] + H+ [extracellular] => adenine [cytoplasm] + H+ [cytoplasm]. adenine transport, encoded by FCY2 [YER056C] or FCY21 [YER060W] or FCY22 [YER060W-A].
- ammonium [extracellular] <=> ammonium [cytoplasm]. ammonia transport, encoded by ATO3 [YDR384C] or MEP1 [YGR121C] or MEP2 [YNL142W] or MEP3 [YPR138C]. PMID 12966084.
- cytosine [extracellular] + H+ [extracellular] => cytosine [cytoplasm] + H+ [cytoplasm]. cytosine transport, encoded by FCY2 [YER056C] or FCY21 [YER060W] or FCY22 [YER060W-A] or TPN1 [YGL186C].
- D-fructose [extracellular] => D-fructose [cytoplasm]. D-fructose transport, encoded by HXT15 [YDL245C] or HXT7 [YDR342C] or HXT6 [YDR343C] or HXT3 [YDR345C] or HXT13 [YEL069C] or HXT10 [YFL011W] or HXT4 [YHR092C] or HXT1 [YHR094C] or HXT5 [YHR096C] or HXT8 [YJL214W] or HXT9 [YJL219W] or HXT16 [YJR158W] or HXT2 [YMR011W] or HXT17 [YNR072W] or HXT11 [YOL156W]. equation curated (Issue #332)
- D-mannose [extracellular] + H+ [extracellular] => D-mannose [cytoplasm] + H+ [cytoplasm]. D-mannose transport, encoded by HXT15 [YDL245C] or HXT7 [YDR342C] or HXT1 [YHR094C] or HXT6 [YDR343C] or HXT3 [YDR345C] or HXT13 [YEL069C] or HXT10 [YFL011W] or HXT5 [YHR096C] or HXT8 [YJL214W] or HXT9 [YJL219W] or HXT16 [YJR158W] or HXT17 [YNR072W] or HXT11 [YOL156W].
- folate [extracellular] <=> folate [cytoplasm]. folic acid transport, no gene assigned. PMID 15215118.
- D-glucose [extracellular] => D-glucose [cytoplasm]. glucose transport, encoded by HXT15 [YDL245C] or MPH2 [YDL247W] or HXT7 [YDR342C] or HXT6 [YDR343C] or HXT3 [YDR345C] or STL1 [YDR536W] or HXT13 [YEL069C] or HXT10 [YFL011W] or HXT4 [YHR092C] or HXT1 [YHR094C] or HXT5 [YHR096C] or HXT8 [YJL214W] or HXT9 [YJL219W] or HXT16 [YJR158W] or MPH3 [YJR160C] or GAL2 [YLR081W] or HXT2 [YMR011W] or HXT17 [YNR072W] or HXT11 [YOL156W] or CIN10 [YDR387C]. PMID 10618490.
- H+ [extracellular] + L-glycine [extracellular] <=> H+ [cytoplasm] + L-glycine [cytoplasm]. glycine transport, encoded by AGP1 [YCL025C] or GAP1 [YKR039W] or TAT2 [YOL020W] or PUT4 [YOR348C] or DIP5 [YPL265W]. PMID 9573211.
- guanine [extracellular] + H+ [extracellular] <=> guanine [cytoplasm] + H+ [cytoplasm]. guanine transport, encoded by FCY2 [YER056C] or FCY21 [YER060W] or FCY22 [YER060W-A].
- H+ [extracellular] + myo-inositol [extracellular] => H+ [cytoplasm] + myo-inositol [cytoplasm]. inositol transport, encoded by ITR1 [YDR497C] or ITR2 [YOL103W].
- iron(2+) [extracellular] => iron(2+) [cytoplasm]. iron (II) transport, encoded by FET4 [YMR319C] or FET3 [YMR058W]. PMID 9115232.
- isoamyl acetate [cytoplasm] => isoamyl acetate [extracellular]. isoamyl acetate transport, no gene assigned. PMID 10653746.
- isobutyl acetate [cytoplasm] => isobutyl acetate [extracellular]. isobutyl acetate transport, no gene assigned. PMID 10653746.
- H+ [extracellular] + L-alanine [extracellular] <=> H+ [cytoplasm] + L-alanine [cytoplasm]. L-alanine transport, encoded by AGP1 [YCL025C] or GAP1 [YKR039W] or PUT4 [YOR348C] or DIP5 [YPL265W]. PMID 7495881, 9489675.
- H+ [extracellular] + L-asparagine [extracellular] <=> H+ [cytoplasm] + L-asparagine [cytoplasm]. L-asparagine transport, encoded by AGP1 [YCL025C] or GNP1 [YDR508C] or GAP1 [YKR039W] or DIP5 [YPL265W]. PMID 8660458.
- H+ [extracellular] + L-aspartate [extracellular] <=> H+ [cytoplasm] + L-aspartate [cytoplasm]. L-aspartate transport, encoded by AGP3 [YFL055W] or GAP1 [YKR039W] or DIP5 [YPL265W].
- (R)-carnitine [extracellular] <=> (R)-carnitine [cytoplasm]. L-carnitine transport, encoded by AGP2 [YBR132C].
- H+ [extracellular] + L-cysteine [extracellular] <=> H+ [cytoplasm] + L-cysteine [cytoplasm]. L-cystine transport, encoded by BAP2 [YBR068C] or TAT1 [YBR069C] or AGP1 [YCL025C] or BAP3 [YDR046C] or GNP1 [YDR508C] or GAP1 [YKR039W] or TAT2 [YOL020W]. PMID 9573211.
- H+ [extracellular] + L-glutamate [extracellular] <=> H+ [cytoplasm] + L-glutamate [cytoplasm]. L-glutamate transport, encoded by AGP1 [YCL025C] or AGP3 [YFL055W] or GAP1 [YKR039W] or DIP5 [YPL265W].
- H+ [extracellular] + L-glutamine [extracellular] <=> H+ [cytoplasm] + L-glutamine [cytoplasm]. L-glutamine transport, encoded by AGP1 [YCL025C] or GNP1 [YDR508C] or GAP1 [YKR039W] or DIP5 [YPL265W].
- H+ [extracellular] + L-histidine [extracellular] <=> H+ [cytoplasm] + L-histidine [cytoplasm]. L-histidine transport, encoded by TAT1 [YBR069C] or HIP1 [YGR191W] or GAP1 [YKR039W].
- H+ [extracellular] + L-isoleucine [extracellular] <=> H+ [cytoplasm] + L-isoleucine [cytoplasm]. L-isoleucine transport, encoded by BAP2 [YBR068C] or TAT1 [YBR069C] or AGP1 [YCL025C] or BAP3 [YDR046C] or GAP1 [YKR039W].
- H+ [extracellular] + L-leucine [extracellular] <=> H+ [cytoplasm] + L-leucine [cytoplasm]. L-leucine transport, encoded by BAP2 [YBR068C] or TAT1 [YBR069C] or AGP1 [YCL025C] or BAP3 [YDR046C] or GNP1 [YDR508C] or GAP1 [YKR039W].
- H+ [extracellular] + L-methionine [extracellular] <=> H+ [cytoplasm] + L-methionine [cytoplasm]. L-methionine transport, encoded by BAP2 [YBR068C] or AGP1 [YCL025C] or BAP3 [YDR046C] or GNP1 [YDR508C] or MUP1 [YGR055W] or MUP3 [YHL036W] or GAP1 [YKR039W].
- H+ [extracellular] + L-phenylalanine [extracellular] <=> H+ [cytoplasm] + L-phenylalanine [cytoplasm]. L-phenylalanine transport, encoded by BAP2 [YBR068C] or AGP1 [YCL025C] or BAP3 [YDR046C] or GAP1 [YKR039W] or TAT2 [YOL020W].
- H+ [extracellular] + L-serine [extracellular] <=> H+ [cytoplasm] + L-serine [cytoplasm]. L-serine transport, encoded by AGP1 [YCL025C] or GNP1 [YDR508C] or AGP3 [YFL055W] or GAP1 [YKR039W] or DIP5 [YPL265W] or TMS1 [YDR105C].
- H+ [extracellular] + L-threonine [extracellular] <=> H+ [cytoplasm] + L-threonine [cytoplasm]. L-threonine transport, encoded by AGP1 [YCL025C] or GNP1 [YDR508C] or GAP1 [YKR039W]. PMID 9489675.
- H+ [extracellular] + L-tryptophan [extracellular] <=> H+ [cytoplasm] + L-tryptophan [cytoplasm]. L-tryptophan transport, encoded by BAP2 [YBR068C] or TAT1 [YBR069C] or BAP3 [YDR046C] or GAP1 [YKR039W] or TAT2 [YOL020W]. PMID 9573211.
- H+ [extracellular] + L-tyrosine [extracellular] <=> H+ [cytoplasm] + L-tyrosine [cytoplasm]. L-tyrosine transport, encoded by BAP2 [YBR068C] or TAT1 [YBR069C] or AGP1 [YCL025C] or BAP3 [YDR046C] or GAP1 [YKR039W] or TAT2 [YOL020W].
- H+ [extracellular] + L-valine [extracellular] <=> H+ [cytoplasm] + L-valine [cytoplasm]. L-valine transport, encoded by BAP2 [YBR068C] or TAT1 [YBR069C] or AGP1 [YCL025C] or BAP3 [YDR046C] or GAP1 [YKR039W].
- H+ [extracellular] + maltose [extracellular] => H+ [cytoplasm] + maltose [cytoplasm]. maltose transport, encoded by MAL31 [YBR298C] or MPH2 [YDL247W] or MAL11 [YGR289C] or MPH3 [YJR160C]. PMID 7483839.
- phenethyl acetate [cytoplasm] => phenethyl acetate [extracellular]. phenethyl acetate transport, no gene assigned. PMID 10653746.
- H+ [extracellular] + phosphate [extracellular] <=> H+ [cytoplasm] + phosphate [cytoplasm]. phosphate transport, encoded by PHO89 [YBR296C] or PHO87 [YCR037C] or PHO90 [YJL198W] or PHO84 [YML123C] or PHO91 [YNR013C].
- H+ [extracellular] + potassium [extracellular] <=> H+ [cytoplasm] + potassium [cytoplasm]. potassium transport, encoded by NHX1 [YDR456W] or TRK1 [YJL129C]. PMID 3043197.
- H+ [cytoplasm] + putrescine [extracellular] <=> H+ [extracellular] + putrescine [cytoplasm]. putrescine transport, encoded by TPO1 [YLL028W] or TPO4 [YOR273C]. PMID 9920864.
- H+ [extracellular] + sodium [cytoplasm] <=> H+ [cytoplasm] + sodium [extracellular]. sodium proton antiporter, encoded by NHX1 [YDR456W] or NHA1 [YLR138W].
- H+ [cytoplasm] + spermidine [extracellular] <=> H+ [extracellular] + spermidine [cytoplasm]. spermidine transport, encoded by AGP2 [YBR132C] or DUR3 [YHL016C] or GAP1 [YKR039W] or TPO1 [YLL028W] or TPO4 [YOR273C] or SAM3 [YPL274W]. PMID 17218313, 9920864.
- H+ [cytoplasm] + spermine [extracellular] <=> H+ [extracellular] + spermine [cytoplasm]. spermine transport, encoded by TPO2 [YGR138C] or TPO1 [YLL028W] or TPO4 [YOR273C] or TPO3 [YPR156C]. PMID 9920864.
- sulphate [extracellular] => sulphate [cytoplasm]. sulfate uniport, encoded by SUL1 [YBR294W] or SUL2 [YLR092W].
- taurine [cytoplasm] <=> taurine [extracellular]. taurine transport, no gene assigned. PMID 8293962.
- H+ [extracellular] + uracil [extracellular] => H+ [cytoplasm] + uracil [cytoplasm]. uracil transport, encoded by FUR4 [YBR021W].
- H2O [extracellular] <=> H2O [cytoplasm]. water diffusion, encoded by AQY2 [YLL052C] or AQY1 [YPR192W]. PMID 9765289.
- 2-isopropylmalate [cytoplasm] <=> 2-isopropylmalate [extracellular]. 2-isopropylmalate transport, no gene assigned.
- 2-methylbutanol [cytoplasm] <=> 2-methylbutanol [extracellular]. 2-methyl-1-butanol transport, no gene assigned.
- 2-methylbutanal [cytoplasm] <=> 2-methylbutanal [extracellular]. 2-methylbutanal transport, no gene assigned.
- isobutyraldehyde [cytoplasm] <=> isobutyraldehyde [extracellular]. 2-methylpropanal transport, no gene assigned.
- 2-phenylethanol [extracellular] <=> 2-phenylethanol [cytoplasm]. 2-phenylethanol transport, no gene assigned.
- (S)-3-methyl-2-oxopentanoate [extracellular] <=> (S)-3-methyl-2-oxopentanoate [cytoplasm]. 3-methyl-oxopentanoate trasport, no gene assigned.
- 3-methylbutanal [cytoplasm] <=> 3-methylbutanal [extracellular]. 3-methylbutanal transport, no gene assigned. MetaNetX ID curated (PR #220)
- 4-aminobenzoate [cytoplasm] <=> 4-aminobenzoate [extracellular]. 4-aminobenzoate transport, no gene assigned.
- 7,8-diaminononanoate [extracellular] <=> 7,8-diaminononanoate [cytoplasm]. 7,8-diaminononanoate transport, no gene assigned.
- acetaldehyde [extracellular] <=> acetaldehyde [cytoplasm]. acetaldehyde transport, no gene assigned.
- citrate [extracellular] <=> citrate [cytoplasm]. citrate transport, no gene assigned.
- carbon dioxide [cytoplasm] <=> carbon dioxide [extracellular]. CO2 transport, no gene assigned.
- D-arabinose [extracellular] <=> D-arabinose [cytoplasm]. D-arabinose transport, encoded by HXT7 [YDR342C] or HXT4 [YHR092C].
- alpha-D-glucosamine 6-phosphate [extracellular] <=> alpha-D-glucosamine 6-phosphate [cytoplasm]. D-glucosamine 6-phosphate uniport, no gene assigned.
- 2'-deoxyadenosine [extracellular] => 2'-deoxyadenosine [cytoplasm]. deoxyadenosine transport, no gene assigned.
- deoxycytidine [extracellular] => deoxycytidine [cytoplasm]. deoxycytidine transport, no gene assigned.
- 2'-deoxyguanosine [extracellular] => 2'-deoxyguanosine [cytoplasm]. deoxyguanosine transport, no gene assigned.
- 2'-deoxyinosine [extracellular] => 2'-deoxyinosine [cytoplasm]. deoxyinosine transport, no gene assigned.
- dTTP [extracellular] <=> dTTP [cytoplasm]. dTTP uniport, no gene assigned.
- ethanol [cytoplasm] <=> ethanol [extracellular]. ethanol transport, no gene assigned.
- myristate [extracellular] <=> myristate [cytoplasm]. myristate (n-C14:0) transport, no gene assigned.
- fumarate [extracellular] <=> fumarate [cytoplasm]. formate transport, no gene assigned.
- glycolaldehyde [extracellular] <=> glycolaldehyde [cytoplasm]. glycoaldehyde transport, no gene assigned.
- guanosine [extracellular] => guanosine [cytoplasm]. guanosine transport, no gene assigned.
- H+ [extracellular] => H+ [cytoplasm]. H+ diffusion, no gene assigned.
- palmitate [extracellular] <=> palmitate [cytoplasm]. hexadecanoate (n-C16:0) transport, encoded by FAT1 [YBR041W].
- palmitoleate [extracellular] <=> palmitoleate [cytoplasm]. hexadecenoate (n-C16:1) transport, encoded by FAT1 [YBR041W].
- hypoxanthine [extracellular] <=> hypoxanthine [cytoplasm]. hypoxanthine transport, no gene assigned.
- indol-3-ylacetaldehyde [cytoplasm] <=> indol-3-ylacetaldehyde [extracellular]. indole-3-acetaldehyde transport, no gene assigned.
- inosine [extracellular] => inosine [cytoplasm]. inosine transport, no gene assigned.
- isoamylol [cytoplasm] <=> isoamylol [extracellular]. isoamyl alcohol transport, no gene assigned.
- isobutanol [cytoplasm] <=> isobutanol [extracellular]. isobutyl alcohol transport, no gene assigned.
- L-arabinitol [extracellular] <=> L-arabinitol [cytoplasm]. L-arabinitol transport, no gene assigned.
- L-arabinose [extracellular] <=> L-arabinose [cytoplasm]. L-arabinoase transport, encoded by HXT7 [YDR342C] or HXT4 [YHR092C].
- L-homoserine [extracellular] <=> L-homoserine [cytoplasm]. L-homoserine transport, no gene assigned.
- (S)-malate [extracellular] <=> (S)-malate [cytoplasm]. L-malate transport, no gene assigned.
- (S)-malate [extracellular] + 2-oxoglutarate [cytoplasm] <=> (S)-malate [cytoplasm] + 2-oxoglutarate [extracellular]. alpha-ketoglutarate/malate transporter, no gene assigned.
- 2-oxoglutarate [extracellular] <=> 2-oxoglutarate [cytoplasm]. 2-oxoglutarate transport, no gene assigned.
- L-sorbose [extracellular] <=> L-sorbose [cytoplasm]. L-sorbose transport, encoded by HXT15 [YDL245C] or HXT7 [YDR342C] or HXT6 [YDR343C] or HXT3 [YDR345C] or HXT13 [YEL069C] or HXT10 [YFL011W] or HXT4 [YHR092C] or HXT5 [YHR096C] or HXT8 [YJL214W] or HXT9 [YJL219W] or HXT16 [YJR158W] or HXT17 [YNR072W] or HXT11 [YOL156W].
- NMN [extracellular] => NMN [cytoplasm]. NMN transport, no gene assigned.
- oxygen [extracellular] <=> oxygen [cytoplasm]. O2 transport, no gene assigned.
- stearate [extracellular] <=> stearate [cytoplasm]. octadecanoate (n-C18:0) transport, encoded by FAT1 [YBR041W].
- oxaloacetate [cytoplasm] <=> oxaloacetate [extracellular]. oxaloacetate transport, no gene assigned.
- adenosine 3',5'-bismonophosphate [extracellular] <=> adenosine 3',5'-bismonophosphate [cytoplasm]. PAP uniport, no gene assigned.
- phenylacetaldehyde [cytoplasm] <=> phenylacetaldehyde [extracellular]. phenylacetaldehyde transport, no gene assigned.
- D-ribose [extracellular] => D-ribose [cytoplasm]. ribose transporter, encoded by HXT7 [YDR342C] or HXT4 [YHR092C].
- succinate [extracellular] <=> succinate [cytoplasm]. succinate transport, no gene assigned.
- thymidine [extracellular] <=> thymidine [cytoplasm]. thymidine transport, no gene assigned.
- tryptophol [cytoplasm] <=> tryptophol [extracellular]. tryptophol transport, no gene assigned.
- 9H-xanthine [extracellular] <=> 9H-xanthine [cytoplasm]. xanthine transport, no gene assigned.
- xanthosine [extracellular] => xanthosine [cytoplasm]. xanthosine transport, no gene assigned.
- xylitol [extracellular] <=> xylitol [cytoplasm]. xylitol transport, encoded by HXT15 [YDL245C] or FPS1 [YLL043W].
- 14-demethyllanosterol [extracellular] <=> 14-demethyllanosterol [cytoplasm]. 14-demethyllanosterol transport, no gene assigned.
- ergosta-5,7,22,24(28)-tetraen-3beta-ol [extracellular] <=> ergosta-5,7,22,24(28)-tetraen-3beta-ol [cytoplasm]. ergosta-5,7,22,24(28)-tetraen-3beta-ol transport, no gene assigned.
- octanoate [extracellular] <=> octanoate [cytoplasm]. octanoate (n-C8:0) transport, no gene assigned.
- decanoate [extracellular] <=> decanoate [cytoplasm]. decanoate (n-C10:0) transport, no gene assigned.
- laurate [extracellular] <=> laurate [cytoplasm]. laurate (n-C12:0) transport, encoded by FAT1 [YBR041W].
- oleate [extracellular] <=> oleate [cytoplasm]. octadecenoate (n-C18:1) transport, encoded by FAT1 [YBR041W].
- ATP [cytoplasm] + H2O [cytoplasm] + sodium [cytoplasm] => ADP [cytoplasm] + H+ [cytoplasm] + phosphate [cytoplasm] + sodium [extracellular]. Sodium transport ATPase 5 (EC 3.6.3.7), encoded by ENA5 [YDR038C] or ENA2 [YDR039C] or ENA1 [YDR040C]. added after new annotation (PR #142)
- ATP [cytoplasm] + H2O [cytoplasm] + sterols [extracellular] <=> ADP [cytoplasm] + H+ [cytoplasm] + phosphate [cytoplasm] + sterols [cytoplasm]. Broad-range acid phosphatase DET1 (EC 3.1.3.-) (Decreased ergosterol transport protein 1), encoded by DET1 [YDR051C] or YOL075C. added after new annotation (PR #142)
- choline [cytoplasm] <=> choline [extracellular]. Protein PNS1 (pH nine-sensitive protein 1), encoded by PNS1 [YOR161C]. added after new annotation (PR #142)
- glycerol 2-phosphate(2-) [extracellular] <=> glycerol 2-phosphate(2-) [cytoplasm]. glycerol 2-phosphate(2-) transport, no gene assigned. added after the Biolog update (PR #149); bigg:GLYC2Ptex;glycerol 2-phosphate(2-)_P Source | MetaNetX ID curated (PR #220)
- H+ [extracellular] + O-phospho-L-threonine [extracellular] <=> H+ [cytoplasm] + O-phospho-L-threonine [cytoplasm]. L-Threonine phosphate transport in via proton symport, no gene assigned. added after the Biolog update (PR #149); seed:rxn11407;O-phospho-L-threonine_P Source
- H+ [extracellular] + guanosine 2'-monophosphate [extracellular] <=> H+ [cytoplasm] + guanosine 2'-monophosphate [cytoplasm]. Guanosine transport via proton symport, no gene assigned. added after the Biolog update (PR #149); guanosine 2'-monophosphate_P Source
- H+ [extracellular] + 3'-GMP [extracellular] <=> H+ [cytoplasm] + 3'-GMP [cytoplasm]. Guanosine transport via proton symport(for 3'-GMP), no gene assigned. added after the Biolog update (PR #149); 3'-GMP_P Source
- H+ [extracellular] + 2-phosphoglycolate [extracellular] <=> H+ [cytoplasm] + 2-phosphoglycolate [cytoplasm]. 2-Phosphoglycolate transport in/out via proton symport, no gene assigned. added after the Biolog update (PR #149); seed:rxn05473;2-phosphoglycolate_P Source
- cysteamine S-phosphate [extracellular] <=> cysteamine S-phosphate [cytoplasm]. cysteamine S-phosphate transport via proton symport, no gene assigned. added after the Biolog update (PR #149); cysteamine S-phosphate_P Source
- H+ [extracellular] + 2-aminobutanoate [extracellular] <=> H+ [cytoplasm] + 2-aminobutanoate [cytoplasm]. 2-aminobutyrate transport, no gene assigned. added after the Biolog update (PR #149); 2-aminobutanoate_N Source
- H+ [extracellular] + uridine 2'-phosphate [extracellular] <=> H+ [cytoplasm] + uridine 2'-phosphate [cytoplasm]. Uridine 2'-phosphate transport in via proton symport, no gene assigned. added after the Biolog update (PR #149); seed:rxn11403;uridine 2'-phosphate_P Source
- H+ [extracellular] + 3'-UMP [extracellular] <=> H+ [cytoplasm] + 3'-UMP [cytoplasm]. 3'-UMP transport in via proton symport, no gene assigned. added after the Biolog update (PR #149); seed:rxn05480;3'-UMP_P Source
- H+ [extracellular] + Gly-Met [extracellular] <=> H+ [cytoplasm] + Gly-Met [cytoplasm]. Gly-Met transport via proton symport, encoded by DAL5 [YJR152W] or PTR2 [YKR093W]. added after the Biolog update (PR #149); seed:rxn12552;Gly-Met_N Source
- H+ [extracellular] + N-phosphocreatine [extracellular] <=> H+ [cytoplasm] + N-phosphocreatine [cytoplasm]. N-phosphocreatine transport, no gene assigned. added after the Biolog update (PR #149); N-phosphocreatine_P Source
- H+ [extracellular] + creatinine [extracellular] <=> H+ [cytoplasm] + creatinine [cytoplasm]. creatinine transport, no gene assigned. added after the Biolog update (PR #149); N-phosphocreatine_P Source
- H+ [extracellular] + N(omega)-phospho-L-arginine [extracellular] <=> H+ [cytoplasm] + N(omega)-phospho-L-arginine [cytoplasm]. L-arginine phosphate transport in/out via proton symport, no gene assigned. added after the Biolog update (PR #149); seed:rxn05502;N(omega)-phospho-L-arginine_P Source
- H+ [extracellular] + triphosphate [extracellular] <=> H+ [cytoplasm] + triphosphate [cytoplasm]. Tripolyphosphate transport in via proton symport, no gene assigned. added after the Biolog update (PR #149); seed:rxn05717;triphosphate_P Source